# Cardiolipin Biosynthesis CL(i-12:0/a-13:0/i-18:0/i-22:0) (SMP0049676, PW050584)

Organism: Homo sapiens
Category: Disease

## Reactions
1. NADH + Dihydroxyacetone phosphate + Hydrogen Ion => NAD + Glycerol 3-phosphate; catalyst: Glycerol-3-phosphate dehydrogenase [NAD(+)], cytoplasmic (GPD1)
2. Isododecanoyl-CoA + Glycerol 3-phosphate => Coenzyme A + LPA(i-12:0/0:0); catalyst: Glycerol-3-phosphate acyltransferase 1, mitochondrial (GPAM)
3. LPA(i-12:0/0:0) + Anteisotridecanoyl-CoA => Coenzyme A + PA(i-12:0/a-13:0); catalyst: 1-acyl-sn-glycerol-3-phosphate acyltransferase epsilon (AGPAT5)
4. Cytidine triphosphate + PA(i-12:0/a-13:0) => CDP-DG(i-12:0/a-13:0) + Pyrophosphate; catalyst: Phosphatidate cytidylyltransferase 2 (CDS2); EC 2.7.7.41
5. CDP-DG(i-12:0/a-13:0) + Glycerol 3-phosphate => Cytidine monophosphate + PGP(i-12:0/a-13:0); catalyst: CDP-diacylglycerol--glycerol-3-phosphate 3-phosphatidyltransferase, mitochondrial (PGS1); EC 2.7.8.5
6. Water + PGP(i-12:0/a-13:0) => PG(i-12:0/a-13:0) + Phosphate; catalyst: Phosphatidylglycerophosphatase and protein-tyrosine phosphatase 1 (PTPMT1)
7. CDP-DG(i-18:0/i-22:0) + PG(i-12:0/a-13:0) => Cytidine monophosphate + CL(i-12:0/a-13:0/i-18:0/i-22:0); catalyst: Cardiolipin synthase (CRLS1)

## Linked pathways
Glycolysis via Dihydroxyacetone phosphate

## Proteins
Phosphatidate cytidylyltransferase 2 (CDS2, O95674); Cardiolipin synthase (CRLS1, Q9UJA2); CDP-diacylglycerol--glycerol-3-phosphate 3-phosphatidyltransferase, mitochondrial (PGS1, Q32NB8); Glycerol-3-phosphate acyltransferase 1, mitochondrial (GPAM, Q9HCL2); Glycerol-3-phosphate dehydrogenase [NAD(+)], cytoplasmic (GPD1, P21695); Phosphatidylglycerophosphatase and protein-tyrosine phosphatase 1 (PTPMT1, Q8WUK0); 1-acyl-sn-glycerol-3-phosphate acyltransferase epsilon (AGPAT5, Q9NUQ2)

## Metabolites
Anteisotridecanoyl-CoA; CDP-DG(i-12:0/a-13:0); CDP-DG(i-18:0/i-22:0); CL(i-12:0/a-13:0/i-18:0/i-22:0); Coenzyme A; Cytidine monophosphate; Cytidine triphosphate; Dihydroxyacetone phosphate; Glycerol 3-phosphate; Hydrogen Ion; Isododecanoyl-CoA; LPA(i-12:0/0:0); NAD; NADH; PA(i-12:0/a-13:0); PG(i-12:0/a-13:0); PGP(i-12:0/a-13:0); Phosphate; Pyrophosphate; Water

## Description
Cardiolipin (CL) is an important component of the inner mitochondrial membrane where it constitutes about 20% of the total lipid composition. It is essential for the optimal function of numerous enzymes that are involved in mitochondrial energy metabolism. (Wikipedia) Cardiolipin biosynthesis occurs mainly in the mitochondria, but there also exists an alternative synthesis route for CDP-diacylglycerol that takes place in the endoplasmic reticulum. This second route may supplement this pathway. All membrane-localized enzymes are coloured dark green in the image. First, dihydroxyacetone phosphate (or glycerone phosphate) from glycolysis is used by the cytosolic enzyme glycerol-3-phosphate dehydrogenase [NAD(+)] to synthesize sn-glycerol 3-phosphate. Second, the mitochondrial outer membrane enzyme glycerol-3-phosphate acyltransferase esterifies an acyl-group to the sn-1 position of sn-glycerol 3-phosphate to form 1-acyl-sn-glycerol 3-phosphate (lysophosphatidic acid or LPA). Third, the enzyme 1-acyl-sn-glycerol-3-phosphate acyltransferase converts LPA into phosphatidic acid (PA or 1,2-diacyl-sn-glycerol 3-phosphate) by esterifying an acyl-group to the sn-2 position of the glycerol backbone. PA is then transferred to the inner mitochondrial membrane to continue cardiolipin synthesis. Fourth, magnesium-dependent phosphatidate cytidylyltransferase catalyzes the conversion of PA into CDP-diacylglycerol. Fifth, CDP-diacylglycerol--glycerol-3-phosphate 3-phosphatidyltransferase synthesizes phosphatidylglycerophosphate (PGP). Sixth, phosphatidylglycerophosphatase and protein-tyrosine phosphatase dephosphorylates PGP to form phosphatidylglycerol (PG). Last, cardiolipin synthase catalyzes the synthesis of cardiolipin by transferring a phosphatidyl group from a second CDP-diacylglycerol to PG. It requires a divalent metal cation cofactor. Newly synthesized cardiolipins undergo remodeling, a process carried out by the enzyme tafazzin. A mutated tafazzin gene disrupts this post-synthetic remodeling and causes Barth syndrome (BTHS), an X-linked human disease (PMID: 16973164). BTHS patients seem to lack acyl specificity and consequently, many potential cardiolipin species can exist (PMID: 16226238).

## References
PMID 16678169, PMID 21173190, PMID 22409430, PMID 18238778, PMID 16460752, PMID 24549054, PMID 7772607, PMID 14702039, PMID 17974005